Unassigned in Escherichia coli KTE3
Subsystem of AGORA2 Escherichia coli KTE3, a genome-scale metabolic model of Escherichia coli KTE3, version 2.01. It holds 5 reactions and 8 genes.

1. Propanoate:CoA ligase (AMP-forming) irreversible (r0318i)
   ATP + H+ + Propionate → Propinol adenylate + Diphosphate  (cytosol)
   Genes: WP_000078225.1 or WAU_RS23020

2. Propinol Adenylate:Coa Ligase (AMP-Forming) Ec:6.2.1.17 Ec:6.2.1.1 (r0220)
   Propinol adenylate + CoA ⇌ AMP + H+ + Propanoyl-CoA  (cytosol)
   Genes: WP_000078225.1 or WAU_RS23020

3. ATP:(R)-Glycerate 3-Phosphotransferase Ec:2.7.1.31 (r0339)
   ATP + D-glycerate → 3-Phospho-D-glycerate + ADP + H+  (cytosol)
   Genes: (WP_001331490.1 or WAU_RS18160) or (WAU_RS12800 or WAU_RS08885 or WP_001296097.1)

4. Isocitrate:NADP+ Oxidoreductase (Decarboxylating) Ec:1.1.1.42 (r0422)
   Isocitrate + NADP+ ⇌ oxalatosuccinate(3-) + H+ + NADPH  (cytosol)
   Genes: WAU_RS15240

5. Oxalosuccinate:NADP+ Oxidoreductase (Decarboxylating) Ec:1.1.1.42 (r0082)
   oxalatosuccinate(3-) + H+ → 2-Oxoglutarate + CO2  (cytosol)
   Genes: WAU_RS15240